A KEGG organism pathway
Organism: Achromobacter xylosoxidans NCTC10807 (Prokaryotes > Bacteria > Betaproteobacteria > Achromobacter)
Projected from a reference pathway through KEGG orthologs, so not all of it need apply to this organism.

Reaction sequence 1
1) Pyruvate => (S)-2-Acetolactate. (S)-2-Acetolactate + CO2 <=> 2 Pyruvate (R00226, EC 2.2.1.6). Catalysed by acetolactate synthase I/II/III large subunit: ilvG_2 (ERS451415_04880), mdlC (ERS451415_04898), ilvI_1 (ERS451415_00065), ilvI_2 (ERS451415_00818), ilvI_3 (ERS451415_01278), ilvB_1 (ERS451415_03143), ilvG_1 (ERS451415_02060), ilvB_2 (ERS451415_05275); acetolactate synthase I/III small subunit: ilvH (ERS451415_01279).
2) (S)-2-Acetolactate <=> 3-Hydroxy-3-methyl-2-oxobutanoic acid (R05071, EC 1.1.1.86). Catalysed by ketol-acid reductoisomerase: ilvC (ERS451415_01280).
3) 3-Hydroxy-3-methyl-2-oxobutanoic acid <=> (R)-2,3-Dihydroxy-3-methylbutanoate. (R)-2,3-Dihydroxy-3-methylbutanoate + NADP+ <=> 3-Hydroxy-3-methyl-2-oxobutanoic acid + NADPH + H+ (R04440, EC 1.1.1.86). Catalysed by ketol-acid reductoisomerase: ilvC.
  Alternative to steps 2-3: (S)-2-Acetolactate => (R)-2,3-Dihydroxy-3-methylbutanoate. (R)-2,3-Dihydroxy-3-methylbutanoate + NADP+ <=> (S)-2-Acetolactate + NADPH + H+ (R04439, EC 1.1.1.86). Catalysed by ketol-acid reductoisomerase: ilvC.
4) (R)-2,3-Dihydroxy-3-methylbutanoate => 3-Methyl-2-oxobutanoic acid. (R)-2,3-Dihydroxy-3-methylbutanoate <=> 3-Methyl-2-oxobutanoic acid + H2O (R04441, EC 4.2.1.9). Catalysed by dihydroxy-acid dehydratase: ilvD_1 (ERS451415_00782), ilvD_5 (ERS451415_05629).
5) 3-Methyl-2-oxobutanoic acid => L-Valine. L-Valine + 2-Oxoglutarate <=> 3-Methyl-2-oxobutanoic acid + L-Glutamate (R01214, EC 2.6.1.42). Catalysed by branched-chain amino acid aminotransferase: ilvE_3 (ERS451415_01416), ilvE_2 (ERS451415_01027).
6) New starting compound: 2-Oxobutanoate => (S)-2-Aceto-2-hydroxybutanoate. Pyruvate + 2-Oxobutanoate <=> (S)-2-Aceto-2-hydroxybutanoate + CO2 (R08648, EC 2.2.1.6). Catalysed by acetolactate synthase I/II/III large subunit: ilvG_2, mdlC, ilvI_1, ilvI_2, ilvI_3, ilvB_1, ilvG_1, ilvB_2; acetolactate synthase I/III small subunit: ilvH.
7) (S)-2-Aceto-2-hydroxybutanoate <=> (R)-3-Hydroxy-3-methyl-2-oxopentanoate (R05069, EC 1.1.1.86). Catalysed by ketol-acid reductoisomerase: ilvC.
8) (R)-3-Hydroxy-3-methyl-2-oxopentanoate <=> (R)-2,3-Dihydroxy-3-methylpentanoate. (R)-2,3-Dihydroxy-3-methylpentanoate + NADP+ <=> (R)-3-Hydroxy-3-methyl-2-oxopentanoate + NADPH + H+ (R05068, EC 1.1.1.86). Catalysed by ketol-acid reductoisomerase: ilvC.
9) (R)-2,3-Dihydroxy-3-methylpentanoate => (S)-3-Methyl-2-oxopentanoic acid. (R)-2,3-Dihydroxy-3-methylpentanoate <=> (S)-3-Methyl-2-oxopentanoic acid + H2O (R05070, EC 4.2.1.9). Catalysed by dihydroxy-acid dehydratase: ilvD_1, ilvD_5.
10) (S)-3-Methyl-2-oxopentanoic acid => L-Isoleucine. L-Isoleucine + 2-Oxoglutarate <=> (S)-3-Methyl-2-oxopentanoic acid + L-Glutamate (R02199, EC 2.6.1.42). Catalysed by branched-chain amino acid aminotransferase: ilvE_3, ilvE_2.

Reaction sequence 2
1) 3-Methyl-2-oxobutanoic acid + Acetyl-CoA => alpha-Isopropylmalate. alpha-Isopropylmalate + CoA <=> Acetyl-CoA + 3-Methyl-2-oxobutanoic acid + H2O (R01213, EC 2.3.3.13). Catalysed by 2-isopropylmalate synthase: leuA_2 (ERS451415_05631), leuA_1 (ERS451415_00142).
2) alpha-Isopropylmalate <=> (2R,3S)-3-Isopropylmalate. alpha-Isopropylmalate <=> 2-Isopropylmaleate + H2O (R03968, EC 4.2.1.33). Catalysed by 3-isopropylmalate/(R)-2-methylmalate dehydratase large subunit: leuC_1 (ERS451415_02028), leuC_2 (ERS451415_05981); 3-isopropylmalate/(R)-2-methylmalate dehydratase small subunit: leuD_1 (ERS451415_02029), leuD_2 (ERS451415_05980). Then: (2R,3S)-3-Isopropylmalate <=> 2-Isopropylmaleate + H2O (R04001, EC 4.2.1.33). Catalysed by 3-isopropylmalate/(R)-2-methylmalate dehydratase large subunit: leuC_1, leuC_2; 3-isopropylmalate/(R)-2-methylmalate dehydratase small subunit: leuD_1, leuD_2.
3) (2R,3S)-3-Isopropylmalate => 4-Methyl-2-oxopentanoate. (2R,3S)-3-Isopropylmalate + NAD+ <=> (2S)-2-Isopropyl-3-oxosuccinate + NADH + H+ (R04426, EC 1.1.1.85). Catalysed by 3-isopropylmalate dehydrogenase: leuB (ERS451415_02030). Then: 4-Methyl-2-oxopentanoate + CO2 <=> (2S)-2-Isopropyl-3-oxosuccinate (R01652). Non-enzymatic.

Reaction sequence 3 (genes listed for only part of it)
1) Pyruvate => (R)-2-Methylmalate. Reaction R07399. No gene is listed for this step.
2) (R)-2-Methylmalate => 2-Methylmaleate. (R)-2-Methylmalate <=> 2-Methylmaleate + H2O (R03896, EC 4.2.1.35). Catalysed by 3-isopropylmalate/(R)-2-methylmalate dehydratase large subunit: leuC_1, leuC_2; 3-isopropylmalate/(R)-2-methylmalate dehydratase small subunit: leuD_1, leuD_2.
3) 2-Methylmaleate => D-erythro-3-Methylmalate. 2-Methylmaleate + H2O <=> D-erythro-3-Methylmalate (R03898, EC 4.2.1.35). Catalysed by 3-isopropylmalate/(R)-2-methylmalate dehydratase large subunit: leuC_1, leuC_2; 3-isopropylmalate/(R)-2-methylmalate dehydratase small subunit: leuD_1, leuD_2.
4) D-erythro-3-Methylmalate => 2-Oxobutanoate. 2-Oxobutanoate + CO2 + NADH + H+ <=> D-erythro-3-Methylmalate + NAD+ (R00994, EC 1.1.1.85). Catalysed by 3-isopropylmalate dehydrogenase: leuB.

Further reactions
  L-Threonine => 2-Oxobutanoate. L-Threonine <=> 2-Oxobutanoate + Ammonia (R00996, EC 4.3.1.19). Catalysed by threonine dehydratase: tdcB_2 (ERS451415_01286), ilvA_3 (ERS451415_05877), ilvA_1 (ERS451415_02960).
  L-Leucine <=> 4-Methyl-2-oxopentanoate. L-Leucine + 2-Oxoglutarate <=> 4-Methyl-2-oxopentanoate + L-Glutamate (R01090, EC 2.6.1.42). Catalysed by branched-chain amino acid aminotransferase: ilvE_3, ilvE_2.

This pathway is Valine, leucine and isoleucine biosynthesis - Achromobacter xylosoxidans NCTC10807.
KEGG pathway axx00290
Class: Metabolism > Amino acid metabolism

Modules complete in this genome
  Valine/isoleucine biosynthesis, pyruvate => valine / 2-oxobutanoate => isoleucine (M00019)
  Isoleucine biosynthesis, threonine => 2-oxobutanoate => isoleucine (M00570)
  Leucine biosynthesis, 2-oxoisovalerate => 2-oxoisocaproate (M00432)
